Lysine degradation - Pseudomonas putida BIRD-1
KEGG pathway ppb00310
Organism: Pseudomonas putida BIRD-1 (Prokaryotes > Bacteria > other Gammaproteobacteria > Pseudomonas)
Projected from a reference pathway through KEGG orthologs, so not all of it need apply to this organism.
Class: Metabolism > Amino acid metabolism

[Lysine degradation, bacteria, L-lysine => glutarate => succinate/acetyl-CoA (module M00957, complete in this genome)]
Step 1: L-Lysine => 5-Aminopentanamide. L-Lysine + Oxygen <=> 5-Aminopentanamide + CO2 + H2O (R00449, EC 1.13.12.2). Catalysed by lysine 2-monooxygenase: PPUBIRD1_0418.
Step 2: 5-Aminopentanamide => 5-Aminopentanoate. 5-Aminopentanamide + H2O <=> 5-Aminopentanoate + Ammonia (R02273, EC 3.5.1.30). Catalysed by 5-aminopentanamidase: PPUBIRD1_0417.
Step 3: 5-Aminopentanoate <=> 5-Oxopentanoate. 5-Aminopentanoate + 2-Oxoglutarate <=> 5-Oxopentanoate + L-Glutamate (R02274, EC 2.6.1.48). Catalysed by 5-aminovalerate/4-aminobutyrate aminotransferase: gabT (PPUBIRD1_0237).
Step 4: 5-Oxopentanoate <=> Glutarate. 5-Oxopentanoate + NAD+ + H2O <=> Glutarate + NADH + H+ (R02401, EC 1.2.1.20). Catalysed by succinate-semialdehyde dehydrogenase / glutarate-semialdehyde dehydrogenase: gabD (PPUBIRD1_0236).
Step 5: Glutarate + 2-Oxoglutarate => (S)-2-Hydroxyglutarate + Succinate. Glutarate + 2-Oxoglutarate + Oxygen <=> (S)-2-Hydroxyglutarate + Succinate + CO2 (R12216, EC 1.14.11.64). Catalysed by glutarate dioxygenase: PPUBIRD1_2827.
Step 6: (S)-2-Hydroxyglutarate => 2-Oxoglutarate. (S)-2-Hydroxyglutarate + Quinone <=> 2-Oxoglutarate + Hydroquinone (R12217, EC 1.1.5.13). Catalysed by (S)-2-hydroxyglutarate dehydrogenase: PPUBIRD1_2826.
Step 7: From the product of step 4: Glutarate => Glutaryl-CoA. Glutarate + Succinyl-CoA <=> Glutaryl-CoA + Succinate (R13035, EC 2.8.3.-). Catalysed by glutaryl-CoA transferase: PPUBIRD1_0189.
Step 8: Glutaryl-CoA => Crotonoyl-CoA. Glutaryl-CoA + Electron-transferring flavoprotein <=> Crotonoyl-CoA + Reduced electron-transferring flavoprotein + CO2 (R02488, EC 1.3.8.6). Catalysed by glutaryl-CoA dehydrogenase: PPUBIRD1_0188.
Step 9: Crotonoyl-CoA => (S)-3-Hydroxybutanoyl-CoA. (S)-3-Hydroxybutanoyl-CoA <=> Crotonoyl-CoA + H2O (R03026, EC 4.2.1.17). Catalysed by enoyl-CoA hydratase: PPUBIRD1_2488, fadB_2 (PPUBIRD1_3434), PPUBIRD1_2450; 3-hydroxyacyl-CoA dehydrogenase / enoyl-CoA hydratase / 3-hydroxybutyryl-CoA epimerase / enoyl-CoA isomerase: fadB_3 (PPUBIRD1_3518).
Step 10: (S)-3-Hydroxybutanoyl-CoA <=> Acetoacetyl-CoA. (S)-3-Hydroxybutanoyl-CoA + NAD+ <=> Acetoacetyl-CoA + NADH + H+ (R01975, EC 1.1.1.35). Catalysed by 3-hydroxyacyl-CoA dehydrogenase / enoyl-CoA hydratase / 3-hydroxybutyryl-CoA epimerase / enoyl-CoA isomerase: fadB_3.
Step 11: Acetoacetyl-CoA => Acetyl-CoA. 2 Acetyl-CoA <=> CoA + Acetoacetyl-CoA (R00238, EC 2.3.1.16, 2.3.1.9). Catalysed by acetyl-CoA C-acetyltransferase: PPUBIRD1_0632, PPUBIRD1_3436, PPUBIRD1_2008, PPUBIRD1_4333, atoB (PPUBIRD1_3599).

[Lysine degradation, bacteria, L-lysine => D-lysine => succinate (module M00960, complete in this genome)]
Step 1: L-Lysine <=> D-Lysine (R00460, EC 5.1.1.10). Catalysed by amino-acid racemase: alr (PPUBIRD1_2040).
Step 2: D-Lysine <=> 6-Amino-2-oxohexanoate (R13034). Catalysed by D-lysine oxidase: PPUBIRD1_2196.
Step 3: 6-Amino-2-oxohexanoate => Delta1-Piperideine-2-carboxylate. 6-Amino-2-oxohexanoate <=> Delta1-Piperideine-2-carboxylate + H2O (R04175). Non-enzymatic.
Step 4: Delta1-Piperideine-2-carboxylate => L-Pipecolate. L-Pipecolate + NADP+ <=> Delta1-Piperideine-2-carboxylate + NADPH + H+ (R02203, EC 1.5.1.21). Catalysed by delta1-piperideine-2-carboxylate reductase: dpkA (PPUBIRD1_2201).
Step 5: L-Pipecolate => (S)-2,3,4,5-Tetrahydropyridine-2-carboxylate. (S)-2,3,4,5-Tetrahydropyridine-2-carboxylate <=> L-Pipecolate (R08414). Catalysed by L-pipecolate oxidase: PPUBIRD1_5051.
Step 6: (S)-2,3,4,5-Tetrahydropyridine-2-carboxylate => L-2-Aminoadipate 6-semialdehyde. Reaction R02317. No gene is listed for this step.
Step 7: L-2-Aminoadipate 6-semialdehyde <=> L-2-Aminoadipate (R13037). Catalysed by L-aminoadipate-semialdehyde dehydrogenase: PPUBIRD1_5052.
Step 8: L-2-Aminoadipate <=> 2-Oxoadipate. L-2-Aminoadipate + 2-Oxoglutarate <=> 2-Oxoadipate + L-Glutamate (R01939, EC 2.6.1.39). Catalysed by 2-aminoadipate transaminase: PPUBIRD1_1742.
Step 9: 2-Oxoadipate => (R)-2-Hydroxyglutarate. 2-Oxoadipate + Oxygen <=> (R)-2-Hydroxyglutarate + CO2 (R13011, EC 1.13.11.93). Catalysed by 2-oxoadipate dioxygenase/decarboxylase: PPUBIRD1_5054.
Step 10: (R)-2-Hydroxyglutarate <=> 2-Oxoglutarate (R13036, EC 1.1.-.-). Catalysed by (R)-2-hydroxyglutarate dehydrogenase: PPUBIRD1_1407.
Step 11: 2-Oxoglutarate => Succinate. Reaction R12216 (PPUBIRD1_2827), as in step 5 of module M00957.

[Further reactions]
* [Dihydrolipoyllysine-residue succinyltransferase] S-glutaryldihydrolipoyllysine => Glutaryl-CoA. Glutaryl-CoA + Enzyme N6-(dihydrolipoyl)lysine <=> CoA + [Dihydrolipoyllysine-residue succinyltransferase] S-glutaryldihydrolipoyllysine (R02571, EC 2.3.1.61). Catalysed by 2-oxoglutarate dehydrogenase E2 component (dihydrolipoamide succinyltransferase): PPUBIRD1_1664.
* Enzyme N6-(dihydrolipoyl)lysine => Enzyme N6-(lipoyl)lysine. Enzyme N6-(dihydrolipoyl)lysine + NAD+ <=> Enzyme N6-(lipoyl)lysine + NADH + H+ (R07618, EC 1.8.1.4). Catalysed by dihydrolipoyl dehydrogenase: lpdG (PPUBIRD1_1665), lpdV (PPUBIRD1_1438), lpd3 (PPUBIRD1_0036).
* 5-Aminopentanal => 5-Aminopentanoate. 5-Aminopentanal + NAD+ + H2O <=> 5-Aminopentanoate + NADH + H+ (R12215, EC 1.2.1.19). Catalysed by aminobutyraldehyde dehydrogenase: PPUBIRD1_4077.
* 4-Trimethylammoniobutanal => 4-Trimethylammoniobutanoate. 4-Trimethylammoniobutanal + NAD+ + H2O <=> 4-Trimethylammoniobutanoate + NADH + H+ (R03283, EC 1.2.1.3). Catalysed by aldehyde dehydrogenase (NAD+): PPUBIRD1_2101.

[Modules complete in this genome]
* Lysine degradation, bacteria, L-lysine => glutarate => succinate/acetyl-CoA (M00957)
* Lysine degradation, bacteria, L-lysine => D-lysine => succinate (M00960)
